A KEGG organism pathway
Organism: Helicobacter pylori Puno135 (Prokaryotes > Bacteria > Campylobacterota > Helicobacter)
Derived from the reference map by orthology, which does not show that the pathway is active here.

Reaction sequence 1:
(1) 5-(2-Hydroxyethyl)-4-methylthiazole => 4-Methyl-5-(2-phosphooxyethyl)thiazole. ATP + 5-(2-Hydroxyethyl)-4-methylthiazole <=> ADP + 4-Methyl-5-(2-phosphooxyethyl)thiazole (R04448, EC 2.7.1.50). Catalysed by hydroxyethylthiazole kinase: HPPN135_04195.
(2) New starting compound: 4-Amino-5-hydroxymethyl-2-methylpyrimidine => 4-Amino-2-methyl-5-(phosphooxymethyl)pyrimidine. ATP + 4-Amino-5-hydroxymethyl-2-methylpyrimidine <=> ADP + 4-Amino-2-methyl-5-(phosphooxymethyl)pyrimidine (R03471, EC 2.7.1.49). Catalysed by hydroxymethylpyrimidine/phosphomethylpyrimidine kinase: HPPN135_04190.
(3) 4-Amino-2-methyl-5-(phosphooxymethyl)pyrimidine => 4-Amino-5-hydroxymethyl-2-methylpyrimidine diphosphate. ATP + 4-Amino-2-methyl-5-(phosphooxymethyl)pyrimidine <=> ADP + 4-Amino-5-hydroxymethyl-2-methylpyrimidine diphosphate (R04509, EC 2.7.4.7). Catalysed by hydroxymethylpyrimidine/phosphomethylpyrimidine kinase: HPPN135_04190.
(4) 4-Amino-5-hydroxymethyl-2-methylpyrimidine diphosphate + 4-Methyl-5-(2-phosphooxyethyl)thiazole => Thiamin monophosphate. 4-Amino-5-hydroxymethyl-2-methylpyrimidine diphosphate + 4-Methyl-5-(2-phosphooxyethyl)thiazole <=> Diphosphate + Thiamin monophosphate (R03223, EC 2.5.1.3). Catalysed by thiamine-phosphate pyrophosphorylase: thiE (HPPN135_04185).

Further reactions:
- 4-Amino-5-hydroxymethyl-2-methylpyrimidine diphosphate + 2-(2-Carboxy-4-methylthiazol-5-yl)ethyl phosphate => Thiamin monophosphate. 4-Amino-5-hydroxymethyl-2-methylpyrimidine diphosphate + 2-(2-Carboxy-4-methylthiazol-5-yl)ethyl phosphate <=> Thiamin monophosphate + Diphosphate + CO2 (R10712, EC 2.5.1.3). Catalysed by thiamine-phosphate pyrophosphorylase: thiE.
- Thiamine => Thiamin diphosphate. ATP + Thiamine <=> AMP + Thiamin diphosphate (R00619, EC 2.7.6.2). Catalysed by thiamine pyrophosphokinase: HPPN135_06615.
- Thiamin diphosphate => Thiamin triphosphate. Thiamin diphosphate + ADP <=> Thiamin triphosphate + AMP (R11319, EC 2.7.4.3). Catalysed by adenylate kinase: adk (HPPN135_03050).
- Thiamine => 4-Amino-5-hydroxymethyl-2-methylpyrimidine + 5-(2-Hydroxyethyl)-4-methylthiazole. Thiamine + H2O <=> 4-Amino-5-hydroxymethyl-2-methylpyrimidine + 5-(2-Hydroxyethyl)-4-methylthiazole + H+ (R02133, EC 3.5.99.2). Catalysed by thiaminase (transcriptional activator TenA): HPPN135_06605.
- 4-Amino-5-aminomethyl-2-methylpyrimidine => 4-Amino-5-hydroxymethyl-2-methylpyrimidine. 4-Amino-5-aminomethyl-2-methylpyrimidine + H2O <=> 4-Amino-5-hydroxymethyl-2-methylpyrimidine + Ammonia (R09993, EC 3.5.99.2). Catalysed by thiaminase (transcriptional activator TenA): HPPN135_06605.
- D-Glyceraldehyde 3-phosphate + Pyruvate => 1-Deoxy-D-xylulose 5-phosphate. Pyruvate + D-Glyceraldehyde 3-phosphate <=> 1-Deoxy-D-xylulose 5-phosphate + CO2 (R05636, EC 2.2.1.7). Catalysed by 1-deoxy-D-xylulose-5-phosphate synthase: HPPN135_01800.
- [Enzyme]-cysteine + L-Cysteine => [Enzyme]-S-sulfanylcysteine. [Enzyme]-cysteine + L-Cysteine <=> [Enzyme]-S-sulfanylcysteine + L-Alanine (R07460, EC 2.8.1.7). Catalysed by cysteine desulfurase: HPPN135_01130.

This pathway is Thiamine metabolism - Helicobacter pylori Puno135.
KEGG pathway heu00730
Class: Metabolism > Metabolism of cofactors and vitamins

Modules complete in this genome:
- Thiamine salvage pathway, HMP/HET => TMP (M00899)
